One subsystem of KB1 (AGStecher/OMM12-Resource), a genome-scale metabolic model of Enterococcus faecalis: 11 reactions and 7 genes.

- L-Serine → Pyruvate + NH3 in the cytosol. L-serine ammonia-lyase (EC 4.3.1.17, 4.2.1.13), encoded by QQR10907_1 and QQR11195_1.
- H+ + 2 Pyruvate → CO2 + ALCTT in the cytosol. pyruvate:pyruvate acetaldehydetransferase (decarboxylating) (EC 2.2.1.6, 4.1.3.18), encoded by QQR11942_1.
- ALCTT + TPP ⇌ Pyruvate + 2-Hydroxyethyl-ThPP in the cytosol. 2-Acetolactate pyruvate-lyase (carboxylating) (EC 2.2.1.6, 4.1.3.18), encoded by QQR11942_1.
- H+ + Pyruvate + TPP → CO2 + 2-Hydroxyethyl-ThPP in the cytosol. pyruvate:thiamin diphosphate acetaldehydetransferase (decarboxylating) (EC 2.2.1.6, 4.1.3.18), encoded by QQR11942_1 and QQR12054_1 and (QQR12055_1 or QQR12272_1).
- 2-Hydroxyethyl-ThPP + 2-Oxobutyrate ⇌ TPP + 2-Aceto-2-hydroxybutanoate in the cytosol. (S)-2-Aceto-2-hydroxybutanoate pyruvate-lyase (carboxylating) (EC 2.2.1.6, 4.1.3.18), encoded by QQR11942_1.
- TPP + (2S)-2-hydroxy-2-methyl-3-oxobutanoate ⇌ Pyruvate + 2-Hydroxyethyl-ThPP in the cytosol. (S)-2-Acetolactate pyruvate-lyase (carboxylating) (EC 2.2.1.6, 4.1.3.18), encoded by QQR11942_1.
- H+ + Pyruvate + 2-Oxobutyrate → CO2 + 2-Aceto-2-hydroxybutanoate in the cytosol. pyruvate:2-oxobutanoate acetaldehydetransferase (decarboxylating) (EC 2.2.1.6, 4.1.3.18), encoded by QQR11942_1.
- H+ + 2 Pyruvate → CO2 + (2S)-2-hydroxy-2-methyl-3-oxobutanoate in the cytosol. pyruvate:pyruvate acetaldehydetransferase (decarboxylating) (EC 2.2.1.6, 4.1.3.18), encoded by QQR11942_1.
- 2-Oxoglutarate + L-Leucine ⇌ L-Glutamate + 4MOP in the cytosol. L-Leucine:2-oxoglutarate aminotransferase (EC 2.6.1.42), encoded by QQR12397_1.
- 2-Oxoglutarate + L-Valine ⇌ L-Glutamate + 3-Methyl-2-oxobutanoate in the cytosol. L-Valine:2-oxoglutarate aminotransferase (EC 2.6.1.42), encoded by QQR12397_1.
- 2-Oxoglutarate + L-Isoleucine ⇌ L-Glutamate + 3MOP in the cytosol. L-Isoleucine:2-oxoglutarate aminotransferase (EC 2.6.1.42), encoded by QQR12397_1.

Subsystem: L-isoleucine biosynthesis I (from threonine)